Pseudomonas_aeruginosa_RSW8_SEED_model (liaochen1988/Source_code_for_Pseudomonas_Metabolomics_Paper): Folate biosynthesis
Organism: Pseudomonas aeruginosa
13 reactions and 13 genes.
The model file names no subsystems; reactions are grouped by the subsystem or pathway that their identifiers have in BiGG, VMH, KEGG or MetaCyc, so a group may be only a fragment of its pathway.

1. chorismate:L-glutamine aminotransferase, EC 2.6.1.85
   L-Glutamine + Chorismate ⇌ L-Glutamate + ADC  (cytosol_0)
   Genes: fig|287.6647.peg.720 or fig|287.6647.peg.720 or fig|287.6647.peg.3972

2. 7,8-dihydropteroate:L-glutamate ligase (ADP-forming), EC 6.3.2.12, 6.3.2.17
   ATP + L-Glutamate + Dihydropteroate → ADP + Phosphate + H+ + Dihydrofolate  (cytosol_0)
   Genes: fig|287.6647.peg.1989 and fig|287.6647.peg.1989

3. Tetrahydrofolate:L-glutamate gamma-ligase (ADP-forming), EC 6.3.2.17
   ATP + L-Glutamate + Tetrahydrofolate → ADP + Phosphate + H+ + THF-L-glutamate  (cytosol_0)
   Genes: fig|287.6647.peg.1989 and fig|287.6647.peg.1989

4. 4-amino-4-deoxychorismate pyruvate-lyase, EC 4.1.3.38
   ADC → Pyruvate + H+ + ABEE  (cytosol_0)
   Genes: fig|287.6647.peg.2190

5. 2 amino 4 hydroxy 6 hydroxymethyl 7 8 dihydropteridine diphosphate 4 aminobenzoate 2 amino 4 hydroxydihydropteridine 6 methenyltransferase, EC 2.5.1.15
   ABEE + 2-Amino-4-hydroxy-6-hydroxymethyl-7-8-dihydropteridinediphosphate → PPi + H+ + Dihydropteroate  (cytosol_0)
   Genes: fig|287.6647.peg.5662 or fig|287.6647.peg.1943

6. 2 amino 4 hydroxy 6 hydroxymethyl 7 8 dihydropteridine 4 aminobenzoate 2 amino 4 hydroxydihydropteridine 6 methenyltransferase, EC 2.5.1.15
   ABEE + 6-hydroxymethyl dihydropterin ⇌ H2O + Dihydropteroate  (cytosol_0)
   Genes: fig|287.6647.peg.5662 or fig|287.6647.peg.1943

7. GTP 8 9 hydrolase, EC 3.5.4.16
   H2O + GTP → Formamidopyrimidine nucleoside triphosphate  (cytosol_0)
   Genes: (fig|287.6647.peg.4059 or fig|287.6647.peg.1654) or fig|287.6647.peg.6585

8. formamidopyrimidine nucleoside triphosphate amidohydrolase, EC 3.5.4.16
   H2O + Formamidopyrimidine nucleoside triphosphate ⇌ Formate + H+ + 2,5-Diaminopyrimidine nucleoside triphosphate  (cytosol_0)
   Genes: (fig|287.6647.peg.1654 or fig|287.6647.peg.4059) or fig|287.6647.peg.6585

9. 2 5 Diaminopyrimidine nucleoside triphosphate mutase, EC 3.5.4.16
   2,5-Diaminopyrimidine nucleoside triphosphate ⇌ 2,5-Diamino-6-(5'-triphosphoryl-3',4'-trihydroxy-2'-oxopentyl)- amino-4-oxopyrimidine  (cytosol_0)
   Genes: (fig|287.6647.peg.1654 or fig|287.6647.peg.4059) or fig|287.6647.peg.6585

10. 2 Amino 4 hydroxy 6 erythro 1 2 3 trihydroxypropyl dihydropteridine triphosphate hydrolase, EC 3.5.4.16
   2,5-Diamino-6-(5'-triphosphoryl-3',4'-trihydroxy-2'-oxopentyl)- amino-4-oxopyrimidine → H2O + 7,8-Dihydroneopterin 3'-triphosphate  (cytosol_0)
   Genes: (fig|287.6647.peg.1654 or fig|287.6647.peg.4059) or fig|287.6647.peg.6585

11. 2 Amino 4 hydroxy 6 erythro 1 2 3 trihydroxypropyl dihydropteridine triphosphate phosphohydrolase alkaline optimum, EC 3.1.3.1
   3 H2O + 7,8-Dihydroneopterin 3'-triphosphate → 3 Phosphate + 3 H+ + Dihydroneopterin  (cytosol_0)
   Genes: fig|287.6647.peg.1804

12. 2 amino 4 hydroxy 6 D erythro 1 2 3 trihydroxypropyl 7 8 dihydropteridine glycolaldehyde lyase, EC 4.1.2.25
   Dihydroneopterin ⇌ Glycolaldehyde + 6-hydroxymethyl dihydropterin  (cytosol_0)
   Genes: fig|287.6647.peg.655

13. ATP 2 amino 4 hydroxy 6 hydroxymethyl 7 8 dihydropteridine 6 pyrophosphotransferase, EC 2.7.6.3
   ATP + 6-hydroxymethyl dihydropterin ⇌ AMP + H+ + 2-Amino-4-hydroxy-6-hydroxymethyl-7-8-dihydropteridinediphosphate  (cytosol_0)
   Genes: fig|287.6647.peg.5639 or fig|287.6647.peg.656